# Metabolic pathways - Microvirga ossetica (part 2 of 9)
KEGG pathway moc01100
Organism: Microvirga ossetica (Prokaryotes > Bacteria > Alphaproteobacteria > Microvirga)
Genes are placed on KEGG's reference pathway by orthology. The organism may not use every step.

## Histidine biosynthesis, PRPP => histidine (module M00026, complete in this genome)
6) D-erythro-1-(Imidazol-4-yl)glycerol 3-phosphate <=> 3-(Imidazol-4-yl)-2-oxopropyl phosphate. D-erythro-1-(Imidazol-4-yl)glycerol 3-phosphate <=> 3-(Imidazol-4-yl)-2-oxopropyl phosphate + H2O (R03457, EC 4.2.1.19). Catalysed by imidazoleglycerol-phosphate dehydratase: BB934_12685.
7) 3-(Imidazol-4-yl)-2-oxopropyl phosphate <=> L-Histidinol phosphate. L-Histidinol phosphate + 2-Oxoglutarate <=> 3-(Imidazol-4-yl)-2-oxopropyl phosphate + L-Glutamate (R03243, EC 2.6.1.9). Catalysed by histidinol-phosphate aminotransferase: BB934_14515.
8) L-Histidinol phosphate <=> L-Histidinol. L-Histidinol phosphate + H2O <=> L-Histidinol + Orthophosphate (R03013, EC 3.1.3.15). Catalysed by histidinol-phosphatase: BB934_09060.
9) L-Histidinol <=> L-Histidinal. L-Histidinol + NAD+ <=> L-Histidinal + NADH + H+ (R03012, EC 1.1.1.23). Catalysed by histidinol dehydrogenase: BB934_07140.
10) L-Histidinal <=> L-Histidine. L-Histidinal + H2O + NAD+ <=> L-Histidine + NADH + H+ (R01163, EC 1.1.1.23). Catalysed by histidinol dehydrogenase: BB934_07140.

## Lysine biosynthesis, succinyl-DAP pathway, aspartate => lysine (module M00016, complete in this genome)
1) L-Aspartate <=> 4-Phospho-L-aspartate. ATP + L-Aspartate <=> ADP + 4-Phospho-L-aspartate (R00480, EC 2.7.2.4). Catalysed by aspartate kinase: BB934_14695.
2) 4-Phospho-L-aspartate <=> L-Aspartate 4-semialdehyde. L-Aspartate 4-semialdehyde + Orthophosphate + NADP+ <=> 4-Phospho-L-aspartate + NADPH + H+ (R02291, EC 1.2.1.11). Catalysed by aspartate-semialdehyde dehydrogenase: BB934_13250.
3) L-Aspartate 4-semialdehyde <=> (2S,4S)-4-Hydroxy-2,3,4,5-tetrahydrodipicolinate. L-Aspartate 4-semialdehyde + Pyruvate <=> (2S,4S)-4-Hydroxy-2,3,4,5-tetrahydrodipicolinate + H2O (R10147, EC 4.3.3.7). Catalysed by 4-hydroxy-tetrahydrodipicolinate synthase: BB934_15160, BB934_16190, BB934_22615, BB934_24930, BB934_39915, BB934_40045, BB934_40675, BB934_42795.
4) (2S,4S)-4-Hydroxy-2,3,4,5-tetrahydrodipicolinate <=> 2,3,4,5-Tetrahydrodipicolinate. 2,3,4,5-Tetrahydrodipicolinate + NAD+ + H2O <=> (2S,4S)-4-Hydroxy-2,3,4,5-tetrahydrodipicolinate + NADH + H+ (R04198, EC 1.17.1.8). Catalysed by 4-hydroxy-tetrahydrodipicolinate reductase: BB934_10445, BB934_17065. Alternatively: 2,3,4,5-Tetrahydrodipicolinate + NADP+ + H2O <=> (2S,4S)-4-Hydroxy-2,3,4,5-tetrahydrodipicolinate + NADPH + H+ (R04199, EC 1.17.1.8). Catalysed by 4-hydroxy-tetrahydrodipicolinate reductase: BB934_10445, BB934_17065.
5) 2,3,4,5-Tetrahydrodipicolinate <=> N-Succinyl-2-L-amino-6-oxoheptanedioate. Succinyl-CoA + 2,3,4,5-Tetrahydrodipicolinate + H2O <=> CoA + N-Succinyl-2-L-amino-6-oxoheptanedioate (R04365, EC 2.3.1.117). Catalysed by 2,3,4,5-tetrahydropyridine-2,6-dicarboxylate N-succinyltransferase: BB934_17550.
6) N-Succinyl-2-L-amino-6-oxoheptanedioate <=> N-Succinyl-LL-2,6-diaminoheptanedioate. N-Succinyl-LL-2,6-diaminoheptanedioate + 2-Oxoglutarate <=> N-Succinyl-2-L-amino-6-oxoheptanedioate + L-Glutamate (R04475, EC 2.6.1.17). Catalysed by acetylornithine/N-succinyldiaminopimelate aminotransferase: BB934_07980; N-succinyldiaminopimelate aminotransferase: BB934_11895.
7) N-Succinyl-LL-2,6-diaminoheptanedioate <=> LL-2,6-Diaminoheptanedioate. N-Succinyl-LL-2,6-diaminoheptanedioate + H2O <=> Succinate + LL-2,6-Diaminoheptanedioate (R02734, EC 3.5.1.18). Catalysed by succinyl-diaminopimelate desuccinylase: BB934_17555.
8) LL-2,6-Diaminoheptanedioate <=> meso-2,6-Diaminoheptanedioate (R02735, EC 5.1.1.7). Catalysed by diaminopimelate epimerase: BB934_13085.
9) meso-2,6-Diaminoheptanedioate <=> L-Lysine. meso-2,6-Diaminoheptanedioate <=> L-Lysine + CO2 (R00451, EC 4.1.1.20). Catalysed by diaminopimelate decarboxylase: BB934_09440.

## Methionine biosynthesis, aspartate => homoserine => methionine (module M00017, complete in this genome)
1) L-Aspartate <=> 4-Phospho-L-aspartate. Reaction R00480 (BB934_14695), as in step 1 of module M00016.
2) 4-Phospho-L-aspartate <=> L-Aspartate 4-semialdehyde. Reaction R02291 (BB934_13250), as in step 2 of module M00016.
3) L-Aspartate 4-semialdehyde <=> L-Homoserine. L-Homoserine + NAD+ <=> L-Aspartate 4-semialdehyde + NADH + H+ (R01773, EC 1.1.1.3). Catalysed by homoserine dehydrogenase: BB934_01245. Alternatively: L-Homoserine + NADP+ <=> L-Aspartate 4-semialdehyde + NADPH + H+ (R01775, EC 1.1.1.3). Catalysed by homoserine dehydrogenase: BB934_01245.
4) L-Homoserine <=> O-Succinyl-L-homoserine. Succinyl-CoA + L-Homoserine <=> CoA + O-Succinyl-L-homoserine (R01777, EC 2.3.1.46). Catalysed by homoserine O-acetyltransferase/O-succinyltransferase: BB934_14500.
5) O-Succinyl-L-homoserine <=> L-Cystathionine. O-Succinyl-L-homoserine + L-Cysteine <=> L-Cystathionine + Succinate (R03260, EC 2.5.1.48). Catalysed by cystathionine gamma-synthase: BB934_14570.
6) From the product of step 3: L-Homoserine <=> O-Phospho-L-homoserine. ATP + L-Homoserine <=> ADP + O-Phospho-L-homoserine (R01771, EC 2.7.1.39). Catalysed by homoserine kinase type II: BB934_06080.
7) O-Phospho-L-homoserine <=> L-Cystathionine. Reaction R13363. No gene is listed for this step.
8) L-Cystathionine <=> L-Homocysteine. L-Cystathionine + H2O <=> L-Homocysteine + Ammonia + Pyruvate (R01286, EC 4.4.1.13). Catalysed by cysteine-S-conjugate beta-lyase: BB934_25435.
9) L-Homocysteine <=> L-Methionine. 5-Methyltetrahydrofolate + L-Homocysteine <=> Tetrahydrofolate + L-Methionine (R00946, EC 2.1.1.13). Catalysed by 5-methyltetrahydrofolate--homocysteine methyltransferase: BB934_18980.

## Gluconeogenesis, oxaloacetate => fructose-6P (module M00003, complete in this genome)
1) Oxaloacetate <=> Phosphoenolpyruvate. ATP + Oxaloacetate <=> ADP + Phosphoenolpyruvate + CO2 (R00341, EC 4.1.1.49). Catalysed by phosphoenolpyruvate carboxykinase (ATP): BB934_11270.
2) Phosphoenolpyruvate <=> 2-Phospho-D-glycerate. 2-Phospho-D-glycerate <=> Phosphoenolpyruvate + H2O (R00658, EC 4.2.1.11). Catalysed by enolase 1/2/3: BB934_27325.
3) 2-Phospho-D-glycerate <=> 3-Phospho-D-glycerate (R01518, EC 5.4.2.11, 5.4.2.12). Catalysed by 2,3-bisphosphoglycerate-dependent phosphoglycerate mutase: BB934_17060; 2,3-bisphosphoglycerate-independent phosphoglycerate mutase: BB934_32415.
4) 3-Phospho-D-glycerate <=> 3-Phospho-D-glyceroyl phosphate. ATP + 3-Phospho-D-glycerate <=> ADP + 3-Phospho-D-glyceroyl phosphate (R01512, EC 2.7.2.3). Catalysed by phosphoglycerate kinase: BB934_08785.
5) 3-Phospho-D-glyceroyl phosphate <=> D-Glyceraldehyde 3-phosphate. D-Glyceraldehyde 3-phosphate + Orthophosphate + NAD+ <=> 3-Phospho-D-glyceroyl phosphate + NADH + H+ (R01061, EC 1.2.1.12). Catalysed by glyceraldehyde 3-phosphate dehydrogenase (phosphorylating): BB934_08780.
6) D-Glyceraldehyde 3-phosphate <=> Glycerone phosphate (R01015, EC 5.3.1.1). Catalysed by triosephosphate isomerase (TIM): BB934_27280.
7) Glycerone phosphate + D-Glyceraldehyde 3-phosphate <=> D-Fructose 1,6-bisphosphate. D-Fructose 1,6-bisphosphate <=> Glycerone phosphate + D-Glyceraldehyde 3-phosphate (R01068, EC 4.1.2.13). Catalysed by fructose-bisphosphate aldolase, class I: BB934_26330; fructose-bisphosphate aldolase, class II: BB934_08790.
8) D-Fructose 1,6-bisphosphate <=> D-Fructose 6-phosphate. D-Fructose 1,6-bisphosphate + H2O <=> D-Fructose 6-phosphate + Orthophosphate (R00762, EC 3.1.3.11). Catalysed by fructose-1,6-bisphosphatase II / sedoheptulose-1,7-bisphosphatase: BB934_01240.

## UDP-MurNAc biosynthesis, Fru-6P => UDP-MurNAc (module M00995, complete in this genome)
1) D-Fructose 6-phosphate <=> D-Glucosamine 6-phosphate. L-Glutamine + D-Fructose 6-phosphate <=> L-Glutamate + D-Glucosamine 6-phosphate (R00768, EC 2.6.1.16). Catalysed by glutamine---fructose-6-phosphate transaminase (isomerizing): BB934_00835, BB934_15095, BB934_42750.
2) D-Glucosamine 6-phosphate <=> alpha-D-Glucosamine 1-phosphate. alpha-D-Glucosamine 1-phosphate <=> D-Glucosamine 6-phosphate (R02060, EC 5.4.2.10). Catalysed by phosphoglucosamine mutase: BB934_08405.
3) alpha-D-Glucosamine 1-phosphate <=> N-Acetyl-alpha-D-glucosamine 1-phosphate. Acetyl-CoA + alpha-D-Glucosamine 1-phosphate <=> CoA + N-Acetyl-alpha-D-glucosamine 1-phosphate (R05332, EC 2.3.1.157). Catalysed by bifunctional UDP-N-acetylglucosamine pyrophosphorylase / glucosamine-1-phosphate N-acetyltransferase: BB934_00840.
4) N-Acetyl-alpha-D-glucosamine 1-phosphate <=> UDP-N-acetyl-alpha-D-glucosamine. UTP + N-Acetyl-alpha-D-glucosamine 1-phosphate <=> Diphosphate + UDP-N-acetyl-alpha-D-glucosamine (R00416, EC 2.7.7.23). Catalysed by bifunctional UDP-N-acetylglucosamine pyrophosphorylase / glucosamine-1-phosphate N-acetyltransferase: BB934_00840.
5) UDP-N-acetyl-alpha-D-glucosamine <=> UDP-N-acetyl-3-(1-carboxyvinyl)-D-glucosamine. Phosphoenolpyruvate + UDP-N-acetyl-alpha-D-glucosamine <=> UDP-N-acetyl-3-(1-carboxyvinyl)-D-glucosamine + Orthophosphate (R00660, EC 2.5.1.7). Catalysed by UDP-N-acetylglucosamine 1-carboxyvinyltransferase: BB934_07150.
6) UDP-N-acetyl-3-(1-carboxyvinyl)-D-glucosamine <=> UDP-N-acetylmuramate. UDP-N-acetylmuramate + NAD+ <=> UDP-N-acetyl-3-(1-carboxyvinyl)-D-glucosamine + NADH + H+ (R03191, EC 1.3.1.98). Catalysed by UDP-N-acetylmuramate dehydrogenase: BB934_19080. Alternatively: UDP-N-acetylmuramate + NADP+ <=> UDP-N-acetyl-3-(1-carboxyvinyl)-D-glucosamine + NADPH + H+ (R03192, EC 1.3.1.98). Catalysed by UDP-N-acetylmuramate dehydrogenase: BB934_19080.

## Tryptophan biosynthesis, chorismate => tryptophan (module M00023, complete in this genome)
1) Chorismate <=> Anthranilate. Chorismate + Ammonia <=> Anthranilate + Pyruvate + H2O (R00985, EC 4.1.3.27). Catalysed by anthranilate synthase component I: BB934_27270; anthranilate synthase component II: BB934_27265. Alternatively: Chorismate + L-Glutamine <=> Anthranilate + Pyruvate + L-Glutamate (R00986, EC 4.1.3.27). Catalysed by anthranilate synthase component I: BB934_27270; anthranilate synthase component II: BB934_27265.
2) Anthranilate <=> N-(5-Phospho-D-ribosyl)anthranilate. N-(5-Phospho-D-ribosyl)anthranilate + Diphosphate <=> Anthranilate + 5-Phospho-alpha-D-ribose 1-diphosphate (R01073, EC 2.4.2.18). Catalysed by anthranilate phosphoribosyltransferase: BB934_27260.
3) N-(5-Phospho-D-ribosyl)anthranilate <=> 1-(2-Carboxyphenylamino)-1-deoxy-D-ribulose 5-phosphate (R03509, EC 5.3.1.24). Catalysed by phosphoribosylanthranilate isomerase: BB934_11360.
4) 1-(2-Carboxyphenylamino)-1-deoxy-D-ribulose 5-phosphate <=> Indoleglycerol phosphate. 1-(2-Carboxyphenylamino)-1-deoxy-D-ribulose 5-phosphate <=> Indoleglycerol phosphate + CO2 + H2O (R03508, EC 4.1.1.48). Catalysed by indole-3-glycerol phosphate synthase: BB934_27255.
5) Indoleglycerol phosphate <=> L-Tryptophan. L-Serine + Indoleglycerol phosphate <=> L-Tryptophan + D-Glyceraldehyde 3-phosphate + H2O (R02722, EC 4.2.1.20). Catalysed by tryptophan synthase alpha chain: BB934_11350; tryptophan synthase beta chain: BB934_11355.

## Ornithine biosynthesis, glutamate => ornithine (module M00028, complete in this genome)
1) L-Glutamate <=> N-Acetyl-L-glutamate. Acetyl-CoA + L-Glutamate <=> CoA + N-Acetyl-L-glutamate (R00259, EC 2.3.1.1). Catalysed by glutamate N-acetyltransferase / amino-acid N-acetyltransferase: BB934_14790; N-acetylglutamate synthase: BB934_14860.
2) N-Acetyl-L-glutamate <=> N-Acetyl-L-glutamate 5-phosphate. ATP + N-Acetyl-L-glutamate <=> ADP + N-Acetyl-L-glutamate 5-phosphate (R02649, EC 2.7.2.8). Catalysed by acetylglutamate kinase: BB934_17600.
3) N-Acetyl-L-glutamate 5-phosphate <=> N-Acetyl-L-glutamate 5-semialdehyde. N-Acetyl-L-glutamate 5-semialdehyde + Orthophosphate + NADP+ <=> N-Acetyl-L-glutamate 5-phosphate + NADPH + H+ (R03443, EC 1.2.1.38). Catalysed by N-acetyl-gamma-glutamyl-phosphate reductase: BB934_01275.
4) N-Acetyl-L-glutamate 5-semialdehyde <=> N-Acetylornithine. N-Acetylornithine + 2-Oxoglutarate <=> N-Acetyl-L-glutamate 5-semialdehyde + L-Glutamate (R02283, EC 2.6.1.11). Catalysed by acetylornithine/N-succinyldiaminopimelate aminotransferase: BB934_07980.
5) N-Acetylornithine <=> L-Ornithine. N-Acetylornithine + H2O <=> Acetate + L-Ornithine (R00669, EC 3.5.1.16). Catalysed by acetylornithine deacetylase: BB934_01450, BB934_07965, BB934_24565, BB934_42120. Alternatively: N-Acetylornithine + L-Glutamate <=> L-Ornithine + N-Acetyl-L-glutamate (R02282, EC 2.3.1.35). Catalysed by glutamate N-acetyltransferase / amino-acid N-acetyltransferase: BB934_14790.

## Pyrimidine degradation, uracil => beta-alanine, thymine => 3-aminoisobutanoate (module M00046, complete in this genome)
1) Uracil <=> 5,6-Dihydrouracil. 5,6-Dihydrouracil + NAD+ <=> Uracil + NADH + H+ (R00977, EC 1.3.1.1). Catalysed by dihydropyrimidine dehydrogenase (NAD+) subunit PreT: BB934_00550; dihydropyrimidine dehydrogenase (NAD+) subunit PreA: BB934_00555.
2) 5,6-Dihydrouracil <=> 3-Ureidopropionate. 5,6-Dihydrouracil + H2O <=> 3-Ureidopropionate (R02269, EC 3.5.2.2). Catalysed by dihydropyrimidinase: BB934_00585, BB934_24720, BB934_30605, BB934_39985.
3) 3-Ureidopropionate <=> beta-Alanine. 3-Ureidopropionate + H2O <=> beta-Alanine + CO2 + Ammonia (R00905, EC 3.5.1.6). Catalysed by beta-ureidopropionase / N-carbamoyl-L-amino-acid hydrolase: BB934_00590, BB934_24770, BB934_28755, BB934_40025.
4) New starting compound: Thymine <=> (R)-5,6-Dihydrothymine. (R)-5,6-Dihydrothymine + NAD+ <=> Thymine + NADH + H+ (R11026, EC 1.3.1.1). Catalysed by dihydropyrimidine dehydrogenase (NAD+) subunit PreT: BB934_00550; dihydropyrimidine dehydrogenase (NAD+) subunit PreA: BB934_00555.
5) (R)-5,6-Dihydrothymine <=> (R)-3-Ureidoisobutyrate. (R)-5,6-Dihydrothymine + H2O <=> (R)-3-Ureidoisobutyrate (R03055, EC 3.5.2.2). Catalysed by dihydropyrimidinase: BB934_00585, BB934_24720, BB934_30605, BB934_39985.
6) (R)-3-Ureidoisobutyrate <=> (R)-3-Amino-2-methylpropanoate. (R)-3-Ureidoisobutyrate + H2O <=> (R)-3-Amino-2-methylpropanoate + CO2 + Ammonia (R04666, EC 3.5.1.6). Catalysed by beta-ureidopropionase / N-carbamoyl-L-amino-acid hydrolase: BB934_00590, BB934_24770, BB934_28755, BB934_40025.

## Glyoxylate cycle (module M00012, complete in this genome)
1) Acetyl-CoA + Oxaloacetate <=> Citrate. Reaction R00351 (BB934_05590, BB934_05595, BB934_27220, BB934_36750), as in step 1 of module M00009.
2) Citrate <=> cis-Aconitate. Reaction R01325 (BB934_12995, BB934_16680), as in step 2 of module M00009.
3) cis-Aconitate <=> Isocitrate. Reaction R01900 (BB934_12995, BB934_16680), as in step 2 of module M00009.
4) Isocitrate <=> Glyoxylate. Isocitrate <=> Succinate + Glyoxylate (R00479, EC 4.1.3.1). Catalysed by isocitrate/methylisocitrate lyase: BB934_16810.
5) Acetyl-CoA + Glyoxylate <=> (S)-Malate. (S)-Malate + CoA <=> Acetyl-CoA + H2O + Glyoxylate (R00472, EC 2.3.3.9). Catalysed by malate synthase: BB934_17225.
6) (S)-Malate <=> Oxaloacetate. Reaction R00342 (BB934_14045), as in step 10 of module M00009.

## Lycopene biosynthesis, geranylgeranyl-PP => lycopene (module M00097, complete in this genome)
1) Geranylgeranyl diphosphate <=> Prephytoene diphosphate. 2 Geranylgeranyl diphosphate <=> Diphosphate + Prephytoene diphosphate (R02065, EC 2.5.1.32). Catalysed by 15-cis-phytoene synthase: BB934_23515.
2) Prephytoene diphosphate <=> 15-cis-Phytoene. Prephytoene diphosphate <=> Diphosphate + 15-cis-Phytoene (R04218, EC 2.5.1.32). Catalysed by 15-cis-phytoene synthase: BB934_23515.
3) 15-cis-Phytoene <=> 15,9'-dicis-Phytofluene. Reaction R09653. No gene is listed for this step.
4) 15,9'-dicis-Phytofluene <=> 9,15,9'-tricis-zeta-Carotene. Reaction R09654. No gene is listed for this step.
5) 9,15,9'-tricis-zeta-Carotene <=> 9,9'-dicis-zeta-Carotene. Reaction R09655. No gene is listed for this step.
6) 9,9'-dicis-zeta-Carotene <=> 7,9,9'-tricis-Neurosporene. Reaction R09656. No gene is listed for this step.
7) 7,9,9'-tricis-Neurosporene <=> 7,9,7',9'-tetracis-Lycopene. Reaction R09658. No gene is listed for this step.
8) 7,9,7',9'-tetracis-Lycopene <=> Lycopene. Reaction R07512. No gene is listed for this step.
9) From the product of step 2: 15-cis-Phytoene <=> all-trans-Phytofluene. 15-cis-Phytoene + Acceptor <=> all-trans-Phytofluene + Reduced acceptor (R09692, EC 1.3.99.28, 1.3.99.29, 1.3.99.31). Catalysed by phytoene desaturase: BB934_38285.
10) all-trans-Phytofluene <=> all-trans-zeta-Carotene. all-trans-Phytofluene + Acceptor <=> all-trans-zeta-Carotene + Reduced acceptor (R04787, EC 1.3.99.28, 1.3.99.29, 1.3.99.31). Catalysed by phytoene desaturase: BB934_38285.
11) all-trans-zeta-Carotene <=> all-trans-Neurosporene. all-trans-zeta-Carotene + Reduced acceptor + Oxygen <=> all-trans-Neurosporene + 2 H2O + Acceptor (R04798, EC 1.3.99.26, 1.3.99.28, 1.3.99.31). Catalysed by phytoene desaturase: BB934_38285.
12) all-trans-Neurosporene <=> Lycopene. all-trans-Neurosporene + Reduced acceptor + Oxygen <=> Lycopene + Acceptor + 2 H2O (R04800, EC 1.3.99.26, 1.3.99.31). Catalysed by phytoene desaturase: BB934_38285.

## Adenine ribonucleotide degradation, AMP => Urate (module M00958, complete in this genome)
1) AMP <=> IMP. Reaction R00181. No gene is listed for this step.
2) IMP <=> Inosine. IMP + H2O <=> Inosine + Orthophosphate (R01126, EC 3.1.3.5). Catalysed by 5'/3'-nucleotidase: BB934_23475; 5'-nucleotidase / UDP-sugar diphosphatase: BB934_09130.
3) From the substrate of step 1: AMP <=> Adenosine. AMP + H2O <=> Adenosine + Orthophosphate (R00183, EC 3.1.3.5). Catalysed by 5'/3'-nucleotidase: BB934_23475; 5'-nucleotidase / UDP-sugar diphosphatase: BB934_09130.
4) Adenosine <=> Inosine. Adenosine + H2O <=> Inosine + Ammonia (R01560, EC 3.5.4.4). Catalysed by purine-nucleoside/S-methyl-5'-thioadenosine phosphorylase / adenosine deaminase: BB934_18260.
5) Inosine <=> Hypoxanthine. Inosine + Orthophosphate <=> Hypoxanthine + alpha-D-Ribose 1-phosphate (R01863, EC 2.4.2.1). Catalysed by purine-nucleoside phosphorylase: BB934_17390; purine-nucleoside/S-methyl-5'-thioadenosine phosphorylase / adenosine deaminase: BB934_18260.
6) Hypoxanthine <=> Xanthine. Hypoxanthine + NAD+ + H2O <=> Xanthine + NADH + H+ (R01768, EC 1.17.1.4). Catalysed by xanthine dehydrogenase YagR molybdenum-binding subunit: BB934_01005, BB934_32585, BB934_34710, BB934_34900, BB934_37035, BB934_37275; xanthine dehydrogenase YagS FAD-binding subunit: BB934_01010, BB934_32590, BB934_34715, BB934_34905, BB934_37040, BB934_37270; xanthine dehydrogenase small subunit: BB934_04320; xanthine dehydrogenase large subunit: BB934_04315; xanthine dehydrogenase YagT iron-sulfur-binding subunit: BB934_01015, BB934_32595, BB934_34720, BB934_34910, BB934_37045, BB934_37265.
7) Xanthine <=> Urate. Xanthine + NAD+ + H2O <=> Urate + NADH + H+ (R02103, EC 1.17.1.4). Catalysed by xanthine dehydrogenase YagR molybdenum-binding subunit: BB934_01005, BB934_32585, BB934_34710, BB934_34900, BB934_37035, BB934_37275; xanthine dehydrogenase YagS FAD-binding subunit: BB934_01010, BB934_32590, BB934_34715, BB934_34905, BB934_37040, BB934_37270; xanthine dehydrogenase small subunit: BB934_04320; xanthine dehydrogenase large subunit: BB934_04315; xanthine dehydrogenase YagT iron-sulfur-binding subunit: BB934_01015, BB934_32595, BB934_34720, BB934_34910, BB934_37045, BB934_37265.

## Guanine ribonucleotide biosynthesis, IMP => GDP,GTP (module M00050, complete in this genome)
1) IMP <=> Xanthosine 5'-phosphate. IMP + NAD+ + H2O <=> Xanthosine 5'-phosphate + NADH + H+ (R01130, EC 1.1.1.205). Catalysed by IMP dehydrogenase: BB934_26665.
2) Xanthosine 5'-phosphate <=> GMP. ATP + Xanthosine 5'-phosphate + Ammonia <=> AMP + Diphosphate + GMP (R01230, EC 6.3.5.2). Catalysed by GMP synthase (glutamine-hydrolysing): BB934_08370, BB934_13690, BB934_26680. Alternatively: ATP + Xanthosine 5'-phosphate + L-Glutamine + H2O <=> AMP + Diphosphate + GMP + L-Glutamate (R01231, EC 6.3.5.2). Catalysed by GMP synthase (glutamine-hydrolysing): BB934_08370, BB934_13690, BB934_26680.
3) GMP <=> GDP. ATP + GMP <=> ADP + GDP (R00332, EC 2.7.4.8). Catalysed by guanylate kinase: BB934_22700.
4) GDP <=> GTP. ATP + GDP <=> ADP + GTP (R00330, EC 2.7.4.6). Catalysed by nucleoside-diphosphate kinase: BB934_23280.

## Pyrimidine ribonucleotide biosynthesis, UMP => UDP/UTP,CDP/CTP (module M00052, complete in this genome)
1) UMP <=> UDP. ATP + UMP <=> ADP + UDP (R00158, EC 2.7.4.22). Catalysed by uridylate kinase: BB934_27160.
2) UDP <=> UTP. ATP + UDP <=> ADP + UTP (R00156, EC 2.7.4.6). Catalysed by nucleoside-diphosphate kinase: BB934_23280.
3) UTP <=> CTP. ATP + UTP + Ammonia <=> ADP + Orthophosphate + CTP (R00571, EC 6.3.4.2). Catalysed by CTP synthase: BB934_27290. Alternatively: ATP + UTP + L-Glutamine + H2O <=> ADP + Orthophosphate + CTP + L-Glutamate (R00573, EC 6.3.4.2). Catalysed by CTP synthase: BB934_27290.
4) CTP <=> CDP. ATP + CDP <=> ADP + CTP (R00570, EC 2.7.4.6). Catalysed by nucleoside-diphosphate kinase: BB934_23280.

## Glucuronate degradation, glucuronate => pyruvate + glyceraldehyde-3P (module M00061, complete in this genome)
1) D-Glucuronate <=> D-Fructuronate (R01482, EC 5.3.1.12). Catalysed by glucuronate isomerase: BB934_25285, BB934_36290, BB934_38155.
2) D-Fructuronate <=> D-Mannonate. D-Mannonate + NAD+ <=> D-Fructuronate + NADH + H+ (R02454, EC 1.1.1.57). Catalysed by fructuronate reductase: BB934_25310, BB934_36375.
3) D-Mannonate <=> 2-Dehydro-3-deoxy-D-gluconate. D-Mannonate <=> 2-Dehydro-3-deoxy-D-gluconate + H2O (R05606, EC 4.2.1.8). Catalysed by mannonate dehydratase: BB934_25275, BB934_28840, BB934_36325, BB934_38060, BB934_38065; mannonate dehydratase: BB934_24850.
4) 2-Dehydro-3-deoxy-D-gluconate <=> 2-Dehydro-3-deoxy-6-phospho-D-gluconate. ATP + 2-Dehydro-3-deoxy-D-gluconate <=> ADP + 2-Dehydro-3-deoxy-6-phospho-D-gluconate (R01541, EC 2.7.1.45). Catalysed by 2-dehydro-3-deoxygluconokinase: BB934_18825, BB934_41600.
5) 2-Dehydro-3-deoxy-6-phospho-D-gluconate <=> Pyruvate + D-Glyceraldehyde 3-phosphate. 2-Dehydro-3-deoxy-6-phospho-D-gluconate <=> D-Glyceraldehyde 3-phosphate + Pyruvate (R05605, EC 4.1.2.14). Catalysed by 2-dehydro-3-deoxyphosphogluconate aldolase / (4S)-4-hydroxy-2-oxoglutarate aldolase: BB934_18820.

## Tyrosine degradation, tyrosine => homogentisate (module M00044, complete in this genome)
1) L-Tyrosine <=> 3-(4-Hydroxyphenyl)pyruvate. L-Tyrosine + 2-Oxoglutarate <=> 3-(4-Hydroxyphenyl)pyruvate + L-Glutamate (R00734, EC 2.6.1.1, 2.6.1.57, 2.6.1.9). Catalysed by aspartate aminotransferase: BB934_18510, BB934_31970, BB934_41795; histidinol-phosphate aminotransferase: BB934_14515; aromatic-amino-acid transaminase: BB934_09140.
2) 3-(4-Hydroxyphenyl)pyruvate <=> Homogentisate. 3-(4-Hydroxyphenyl)pyruvate + Oxygen <=> Homogentisate + CO2 (R02521, EC 1.13.11.27). Catalysed by 4-hydroxyphenylpyruvate dioxygenase: BB934_22595.
3) Homogentisate <=> 4-Maleylacetoacetate. Homogentisate + Oxygen <=> 4-Maleylacetoacetate (R02519, EC 1.13.11.5). Catalysed by homogentisate 1,2-dioxygenase: BB934_16600.
4) 4-Maleylacetoacetate <=> 4-Fumarylacetoacetate (R03181, EC 5.2.1.2). Catalysed by maleylacetoacetate isomerase: BB934_22590.
5) 4-Fumarylacetoacetate <=> Acetoacetate + Fumarate. Acetoacetate + Fumarate <=> 4-Fumarylacetoacetate + H2O (R01364, EC 3.7.1.2). Catalysed by fumarylacetoacetase: BB934_16605; fumarylacetoacetate (FAA) hydrolase: BB934_22575.

## Histidine degradation, histidine => N-formiminoglutamate => glutamate (module M00045, complete in this genome)
1) L-Histidine <=> Urocanate. L-Histidine <=> Urocanate + Ammonia (R01168, EC 4.3.1.3). Catalysed by histidine ammonia-lyase: BB934_02775, BB934_10645.
2) Urocanate <=> 4-Imidazolone-5-propanoate. 4-Imidazolone-5-propanoate <=> Urocanate + H2O (R02914, EC 4.2.1.49). Catalysed by urocanate hydratase: BB934_02785.
3) 4-Imidazolone-5-propanoate <=> N-Formimino-L-glutamate. 4-Imidazolone-5-propanoate + H2O <=> N-Formimino-L-glutamate (R02288, EC 3.5.2.7). Catalysed by imidazolonepropionase: BB934_02770.
4) N-Formimino-L-glutamate <=> N-Formyl-L-glutamate. N-Formimino-L-glutamate + H2O <=> N-Formyl-L-glutamate + Ammonia (R02286, EC 3.5.3.13). Catalysed by formimidoylglutamate deiminase: BB934_02765.
5) N-Formyl-L-glutamate <=> L-Glutamate. N-Formyl-L-glutamate + H2O <=> Formate + L-Glutamate (R00525, EC 3.5.1.68). Catalysed by N-formylglutamate deformylase: BB934_02780.

## NAD biosynthesis, aspartate => quinolinate => NAD (module M00115, complete in this genome)
1) L-Aspartate <=> Iminoaspartate. L-Aspartate + Oxygen <=> Iminoaspartate + Hydrogen peroxide (R00481, EC 1.4.3.16). Catalysed by L-aspartate oxidase: BB934_43625.
2) Iminoaspartate <=> Quinolinate. Quinolinate + 2 H2O + Orthophosphate <=> Iminoaspartate + Glycerone phosphate (R04292, EC 2.5.1.72). Catalysed by quinolinate synthase: BB934_39495, BB934_43630.
3) Quinolinate <=> Nicotinate D-ribonucleotide. Nicotinate D-ribonucleotide + Diphosphate + CO2 <=> Quinolinate + 5-Phospho-alpha-D-ribose 1-diphosphate (R03348, EC 2.4.2.19). Catalysed by nicotinate-nucleotide pyrophosphorylase (carboxylating): BB934_43620.
4) Nicotinate D-ribonucleotide <=> Deamino-NAD+. ATP + Nicotinate D-ribonucleotide <=> Diphosphate + Deamino-NAD+ (R03005, EC 2.7.7.18). Catalysed by nicotinate-nucleotide adenylyltransferase: BB934_09725.
5) Deamino-NAD+ <=> NAD+. ATP + Deamino-NAD+ + Ammonia <=> AMP + Diphosphate + NAD+ (R00189, EC 6.3.1.5). Catalysed by NAD+ synthase: BB934_04140.

## Pentose phosphate pathway, non-oxidative phase, fructose-6P => ribose-5P (module M00007, complete in this genome)
1) D-Fructose 6-phosphate + D-Glyceraldehyde 3-phosphate <=> D-Erythrose 4-phosphate + D-Xylulose 5-phosphate (R01067, EC 2.2.1.1). Catalysed by transketolase: BB934_08775, BB934_30545, BB934_30550, BB934_30570.
2) D-Erythrose 4-phosphate + D-Fructose 6-phosphate <=> Sedoheptulose 7-phosphate + D-Glyceraldehyde 3-phosphate. Sedoheptulose 7-phosphate + D-Glyceraldehyde 3-phosphate <=> D-Erythrose 4-phosphate + D-Fructose 6-phosphate (R08575, EC 2.2.1.2). Catalysed by transaldolase: BB934_10695.
3) Sedoheptulose 7-phosphate + D-Glyceraldehyde 3-phosphate <=> D-Ribose 5-phosphate + D-Xylulose 5-phosphate (R01641, EC 2.2.1.1). Catalysed by transketolase: BB934_08775, BB934_30545, BB934_30550, BB934_30570.
4) D-Xylulose 5-phosphate <=> D-Ribulose 5-phosphate. D-Ribulose 5-phosphate <=> D-Xylulose 5-phosphate (R01529, EC 5.1.3.1). Catalysed by ribulose-phosphate 3-epimerase: BB934_20420.
5) D-Ribulose 5-phosphate <=> D-Ribose 5-phosphate. D-Ribose 5-phosphate <=> D-Ribulose 5-phosphate (R01056, EC 5.3.1.6). Catalysed by ribose 5-phosphate isomerase A: BB934_04180; ribose 5-phosphate isomerase B: BB934_21905.

## Coenzyme A biosynthesis, pantothenate => CoA (module M00120, complete in this genome)
1) Pantothenate <=> D-4'-Phosphopantothenate. ATP + Pantothenate <=> ADP + D-4'-Phosphopantothenate (R03018, EC 2.7.1.33). Catalysed by type I pantothenate kinase: BB934_12720.
2) D-4'-Phosphopantothenate <=> (R)-4'-Phosphopantothenoyl-L-cysteine. CTP + D-4'-Phosphopantothenate + L-Cysteine <=> CMP + Diphosphate + (R)-4'-Phosphopantothenoyl-L-cysteine (R04231, EC 6.3.2.5). Catalysed by phosphopantothenoylcysteine decarboxylase / phosphopantothenate---cysteine ligase: BB934_11450.
3) (R)-4'-Phosphopantothenoyl-L-cysteine <=> Pantetheine 4'-phosphate. (R)-4'-Phosphopantothenoyl-L-cysteine <=> Pantetheine 4'-phosphate + CO2 (R03269, EC 4.1.1.36). Catalysed by phosphopantothenoylcysteine decarboxylase / phosphopantothenate---cysteine ligase: BB934_11450.
4) Pantetheine 4'-phosphate <=> Dephospho-CoA. ATP + Pantetheine 4'-phosphate <=> Diphosphate + Dephospho-CoA (R03035, EC 2.7.7.3). Catalysed by pantetheine-phosphate adenylyltransferase: BB934_21740.
5) Dephospho-CoA <=> CoA. ATP + Dephospho-CoA <=> ADP + CoA (R00130, EC 2.7.1.24). Catalysed by dephospho-CoA kinase: BB934_12775.

## Galactonate degradation, De Ley-Doudoroff pathway, galactonate => glycerate-3P (module M00552, complete in this genome)
1) D-Galactonate <=> 2-Dehydro-3-deoxy-D-galactonate. D-Galactonate <=> 2-Dehydro-3-deoxy-D-galactonate + H2O (R03033, EC 4.2.1.6). Catalysed by galactonate dehydratase: BB934_19735, BB934_24855, BB934_28835, BB934_31625, BB934_38130, BB934_38175, BB934_38235, BB934_41130, BB934_41165, BB934_41660.
2) 2-Dehydro-3-deoxy-D-galactonate <=> 2-Dehydro-3-deoxy-6-phospho-D-galactonate. ATP + 2-Dehydro-3-deoxy-D-galactonate <=> ADP + 2-Dehydro-3-deoxy-6-phospho-D-galactonate (R03387, EC 2.7.1.58). Catalysed by 2-dehydro-3-deoxygalactonokinase: BB934_16150, BB934_17425.
3) 2-Dehydro-3-deoxy-6-phospho-D-galactonate <=> D-Glyceraldehyde 3-phosphate. 2-Dehydro-3-deoxy-6-phospho-D-galactonate <=> Pyruvate + D-Glyceraldehyde 3-phosphate (R01064, EC 4.1.2.21). Catalysed by 2-dehydro-3-deoxyphosphogalactonate aldolase: BB934_01170.
4) D-Glyceraldehyde 3-phosphate <=> 3-Phospho-D-glyceroyl phosphate. Reaction R01061 (BB934_08780), as in step 5 of module M00003.
5) 3-Phospho-D-glyceroyl phosphate <=> 3-Phospho-D-glycerate. Reaction R01512 (BB934_08785), as in step 4 of module M00003.

## Trehalose biosynthesis, D-glucose-1P => trehalose (module M00565, complete in this genome)
1) D-Glucose 1-phosphate <=> ADP-glucose. ATP + D-Glucose 1-phosphate <=> Diphosphate + ADP-glucose (R00948, EC 2.7.7.27). Catalysed by glucose-1-phosphate adenylyltransferase: BB934_19865, BB934_43580.
2) ADP-glucose <=> Amylose. ADP-glucose + Amylose <=> ADP + Amylose (R02421, EC 2.4.1.21). Catalysed by starch synthase: BB934_19870, BB934_19895.
3) Amylose <=> Starch (R02110, EC 2.4.1.18). Catalysed by 1,4-alpha-glucan branching enzyme: BB934_19880.
4) Starch <=> Maltodextrin. Starch + n H2O <=> (n+1) Maltodextrin (R11261, EC 3.2.1.68). Catalysed by isoamylase: BB934_19875, BB934_43020.
5) Maltodextrin <=> 1-alpha-D-[(1->4)-alpha-D-Glucosyl](n-1)-alpha-D-glucopyranoside. Reaction R01824. No gene is listed for this step.
6) 1-alpha-D-[(1->4)-alpha-D-Glucosyl](n-1)-alpha-D-glucopyranoside <=> alpha,alpha-Trehalose. 1-alpha-D-[(1->4)-alpha-D-Glucosyl](n-1)-alpha-D-glucopyranoside + H2O <=> alpha,alpha-Trehalose + Maltodextrin (R11256, EC 3.2.1.141). Catalysed by maltooligosyltrehalose trehalohydrolase: BB934_19890.

## Molybdenum cofactor biosynthesis, GTP => molybdenum cofactor (module M00880, complete in this genome)
1) GTP <=> (8S)-3',8-Cyclo-7,8-dihydroguanosine 5'-triphosphate. GTP + S-Adenosyl-L-methionine + Reduced acceptor <=> (8S)-3',8-Cyclo-7,8-dihydroguanosine 5'-triphosphate + 5'-Deoxyadenosine + L-Methionine + Acceptor (R09394, EC 4.1.99.22). Catalysed by GTP 3',8-cyclase: BB934_04210, BB934_26205.
2) (8S)-3',8-Cyclo-7,8-dihydroguanosine 5'-triphosphate <=> Precursor Z. (8S)-3',8-Cyclo-7,8-dihydroguanosine 5'-triphosphate + H2O <=> Precursor Z + Diphosphate (R11372, EC 4.6.1.17). Catalysed by cyclic pyranopterin monophosphate synthase: BB934_27250.
3) Precursor Z <=> Molybdopterin. Precursor Z + 2 Thiocarboxy-[sulfur-carrier protein] <=> Molybdopterin + 2 Sulfur-carrier protein (R09395, EC 2.8.1.12). Catalysed by molybdopterin synthase catalytic subunit: BB934_18215.
4) Molybdopterin <=> Adenylated molybdopterin. ATP + Molybdopterin <=> Diphosphate + Adenylated molybdopterin (R09726, EC 2.7.7.75). Catalysed by molybdopterin adenylyltransferase: BB934_05865.
5) Adenylated molybdopterin <=> Molybdoenzyme molybdenum cofactor. Adenylated molybdopterin + Molybdate <=> Molybdoenzyme molybdenum cofactor + AMP + H2O (R09735, EC 2.10.1.1). Catalysed by molybdopterin molybdotransferase: BB934_27245.

## Methionine degradation (module M00035, complete in this genome)
1) L-Methionine <=> S-Adenosyl-L-methionine. Orthophosphate + Diphosphate + S-Adenosyl-L-methionine <=> ATP + L-Methionine + H2O (R00177, EC 2.5.1.6). Catalysed by S-adenosylmethionine synthetase: BB934_12590.
2) S-Adenosyl-L-methionine <=> S-Adenosyl-L-homocysteine. S-Adenosyl-L-methionine + DNA cytosine <=> S-Adenosyl-L-homocysteine + 5-Methylcytosine in DNA (R04858, EC 2.1.1.37). Catalysed by DNA (cytosine-5)-methyltransferase 1: BB934_00135.
3) S-Adenosyl-L-homocysteine <=> L-Homocysteine. S-Adenosyl-L-homocysteine + H2O <=> Adenosine + L-Homocysteine (R00192, EC 3.13.2.1). Catalysed by adenosylhomocysteinase: BB934_11305.
